One subsystem of 38293.0 (lanl/friendlyNets), a genome-scale metabolic model of Photobacterium damselae: 3 reactions and 5 genes.
The model file names no subsystems; reactions are grouped by the subsystem or pathway that their identifiers have in BiGG, VMH, KEGG or MetaCyc, so a group may be only a fragment of its pathway.

1. glycerol:NAD+ 2-oxidoreductase, EC 1.1.1.6
   NAD + Glycerol <=> Glycerone + NADH + H+  (cytosol)
   Genes: WP_197573851.1

2. ATP:glycerol 3-phosphotransferase, EC 2.7.1.30
   ATP + Glycerol => ADP + H+ + Glycerol-3-phosphate  (cytosol)
   Genes: WP_065172435.1

3. Glycerol:NAD+ oxidoreductase, EC 1.1.1.-, 1.1.1.1, 1.1.1.21
   NAD + Glycerol <=> NADH + H+ + D-Glyceraldehyde  (cytosol)
   Genes: WP_068968012.1 or WP_065170265.1 or WP_229519504.1

Genes: WP_197573851.1, WP_065172435.1, WP_068968012.1, WP_065170265.1, WP_229519504.1

Subsystem: Glycerolipid metabolism